EMBL GEMs Prevotella salivae DSM 15606: Membrane bioenergetics
Organism: Prevotella salivae DSM 15606
3 reactions and 2 genes.
The model file names no subsystems; reactions are grouped by the subsystem or pathway that their identifiers have in BiGG, VMH, KEGG or MetaCyc, so a group may be only a fragment of its pathway.

- FMN + H+ + Nicotinamide adenine dinucleotide phosphate - reduced → Nicotinamide adenine dinucleotide phosphate + Flavin mononucleotide reduced in the cytosol. FMN reductase  NADPH dependent, encoded by WP_007134592.1.
- H+ + Nicotinamide adenine dinucleotide - reduced + Menaquinone 7 → Nicotinamide adenine dinucleotide + Menaquinol 7 in the cytosol. NADH dehydrogenase  Menaquinone 7  no proton, encoded by WP_007135826.1.
- 2 H+ [cytosol] + Nitrate [cytosol] + Menaquinol 7 [cytosol] → H2O [cytosol] + Nitrite [cytosol] + 2 H+ [extracellular space] + Menaquinone 7 [cytosol]. Nitrate reductase, no gene assigned.

Genes: WP_007134592.1, WP_007135826.1